Rhodosporidium toruloides-GEM_v1.3.0 (ranaabarghout/kinGEMs): Transport (part 6 of 8)
Organism: Rhodotorula toruloides NP11
1567 reactions and 129 genes.
The model file names no subsystems; reactions are grouped by the subsystem or pathway that their identifiers have in BiGG, VMH, KEGG or MetaCyc, so a group may be only a fragment of its pathway.

1072. 1-phosphatidyl-1D-myo-inositol 3,5-bisphosphate (1-16:0, 2-18:1) transport, vacuolar membrane-cell envelope (r_3953)
   1-phosphatidyl-1D-myo-inositol 3,5-bisphosphate (1-16:0, 2-18:1) [vacuolar membrane] → 1-phosphatidyl-1D-myo-inositol 3,5-bisphosphate (1-16:0, 2-18:1) [cell envelope]

1073. r_3953_reverse
   1-phosphatidyl-1D-myo-inositol 3,5-bisphosphate (1-16:0, 2-18:1) [cell envelope] → 1-phosphatidyl-1D-myo-inositol 3,5-bisphosphate (1-16:0, 2-18:1) [vacuolar membrane]

1074. 1-phosphatidyl-1D-myo-inositol 3,5-bisphosphate (1-18:0, 2-18:1) transport, vacuolar membrane-cytoplasm (r_3660)
   1-phosphatidyl-1D-myo-inositol 3,5-bisphosphate (1-18:0, 2-18:1) [vacuolar membrane] → 1-phosphatidyl-1D-myo-inositol 3,5-bisphosphate (1-18:0, 2-18:1) [cytoplasm]

1075. r_3660_reverse
   1-phosphatidyl-1D-myo-inositol 3,5-bisphosphate (1-18:0, 2-18:1) [cytoplasm] → 1-phosphatidyl-1D-myo-inositol 3,5-bisphosphate (1-18:0, 2-18:1) [vacuolar membrane]

1076. 1-phosphatidyl-1D-myo-inositol 3,5-bisphosphate (1-18:0, 2-18:1) transport, vacuolar membrane-cell envelope (r_3955)
   1-phosphatidyl-1D-myo-inositol 3,5-bisphosphate (1-18:0, 2-18:1) [vacuolar membrane] → 1-phosphatidyl-1D-myo-inositol 3,5-bisphosphate (1-18:0, 2-18:1) [cell envelope]

1077. r_3955_reverse
   1-phosphatidyl-1D-myo-inositol 3,5-bisphosphate (1-18:0, 2-18:1) [cell envelope] → 1-phosphatidyl-1D-myo-inositol 3,5-bisphosphate (1-18:0, 2-18:1) [vacuolar membrane]

1078. cerotic acid transport, ER membrane-lipid particle (r_3684)
   cerotic acid [endoplasmic reticulum membrane] → cerotic acid [lipid particle]
   Note: Modeling reaction required for intercellular transport, gene unknown

1079. r_3684_reverse
   cerotic acid [lipid particle] → cerotic acid [endoplasmic reticulum membrane]

1080. cerotic acid transport, ER membrane-ER (r_3938)
   cerotic acid [endoplasmic reticulum membrane] → cerotic acid [endoplasmic reticulum]
   Note: Modeling reaction required for intercellular transport, gene unknown

1081. r_3938_reverse
   cerotic acid [endoplasmic reticulum] → cerotic acid [endoplasmic reticulum membrane]

1082. r_3902_reverse
   cerotic acid [endoplasmic reticulum membrane] → cerotic acid [cell envelope]

1083. cerotic acid transport, cell envelope-ER membrane (r_3902)
   cerotic acid [cell envelope] → cerotic acid [endoplasmic reticulum membrane]
   Note: Modeling reaction required for intercellular transport, gene unknown

1084. TAG (1-16:0, 2-18:1, 3-16:0) transport, ER membrane-lipid particle (r_3701)
   triglyceride (1-16:0, 2-18:1, 3-16:0) [endoplasmic reticulum membrane] → triglyceride (1-16:0, 2-18:1, 3-16:0) [lipid particle]

1085. r_3701_reverse
   triglyceride (1-16:0, 2-18:1, 3-16:0) [lipid particle] → triglyceride (1-16:0, 2-18:1, 3-16:0) [endoplasmic reticulum membrane]

1086. triglyceride (1-16:0, 2-18:1, 3-16:0) [endoplasmic reticulum membrane] SLIME rxn (t_0828)
   triglyceride (1-16:0, 2-18:1, 3-16:0) [endoplasmic reticulum membrane] → 0.83335 triglyceride backbone [cytoplasm] + 0.51284 C16:0 chain [cytoplasm] + 0.28246 C18:1 chain [cytoplasm]

1087. r_4038_reverse
   triglyceride backbone [cytoplasm] → triglyceride backbone [endoplasmic reticulum membrane]

1088. triglyceride transport, ER membrane-cytoplasm (r_4038)
   triglyceride backbone [endoplasmic reticulum membrane] → triglyceride backbone [cytoplasm]
   Note: Modeling reaction required for intercellular transport, gene unknown

1089. TAG (1-16:0, 2-18:1, 3-18:0) transport, ER membrane-lipid particle (r_3703)
   triglyceride (1-16:0, 2-18:1, 3-18:0) [endoplasmic reticulum membrane] → triglyceride (1-16:0, 2-18:1, 3-18:0) [lipid particle]

1090. r_3703_reverse
   triglyceride (1-16:0, 2-18:1, 3-18:0) [lipid particle] → triglyceride (1-16:0, 2-18:1, 3-18:0) [endoplasmic reticulum membrane]

1091. triglyceride (1-16:0, 2-18:1, 3-18:0) [endoplasmic reticulum membrane] SLIME rxn (t_0829)
   triglyceride (1-16:0, 2-18:1, 3-18:0) [endoplasmic reticulum membrane] → 0.86141 triglyceride backbone [cytoplasm] + 0.25642 C16:0 chain [cytoplasm] + 0.28448 C18:0 chain [cytoplasm] + 0.28246 C18:1 chain [cytoplasm]

1092. TAG (1-16:0, 2-18:1, 3-18:1) transport, ER membrane-lipid particle (r_3704)
   triglyceride (1-16:0, 2-18:1, 3-18:1) [endoplasmic reticulum membrane] → triglyceride (1-16:0, 2-18:1, 3-18:1) [lipid particle]

1093. r_3704_reverse
   triglyceride (1-16:0, 2-18:1, 3-18:1) [lipid particle] → triglyceride (1-16:0, 2-18:1, 3-18:1) [endoplasmic reticulum membrane]

1094. triglyceride (1-16:0, 2-18:1, 3-18:1) [endoplasmic reticulum membrane] SLIME rxn (t_0830)
   triglyceride (1-16:0, 2-18:1, 3-18:1) [endoplasmic reticulum membrane] → 0.85939 triglyceride backbone [cytoplasm] + 0.25642 C16:0 chain [cytoplasm] + 0.56492 C18:1 chain [cytoplasm]

1095. TAG (1-18:0, 2-18:1, 3-16:0) transport, ER membrane-lipid particle (r_3709)
   triglyceride (1-18:0, 2-18:1, 3-16:0) [endoplasmic reticulum membrane] → triglyceride (1-18:0, 2-18:1, 3-16:0) [lipid particle]

1096. r_3709_reverse
   triglyceride (1-18:0, 2-18:1, 3-16:0) [lipid particle] → triglyceride (1-18:0, 2-18:1, 3-16:0) [endoplasmic reticulum membrane]

1097. triglyceride (1-18:0, 2-18:1, 3-16:0) [endoplasmic reticulum membrane] SLIME rxn (t_0837)
   triglyceride (1-18:0, 2-18:1, 3-16:0) [endoplasmic reticulum membrane] → 0.86141 triglyceride backbone [cytoplasm] + 0.25642 C16:0 chain [cytoplasm] + 0.28448 C18:0 chain [cytoplasm] + 0.28246 C18:1 chain [cytoplasm]

1098. TAG (1-18:0, 2-18:1, 3-18:0) transport, ER membrane-lipid particle (r_3711)
   triglyceride (1-18:0, 2-18:1, 3-18:0) [endoplasmic reticulum membrane] → triglyceride (1-18:0, 2-18:1, 3-18:0) [lipid particle]

1099. r_3711_reverse
   triglyceride (1-18:0, 2-18:1, 3-18:0) [lipid particle] → triglyceride (1-18:0, 2-18:1, 3-18:0) [endoplasmic reticulum membrane]

1100. triglyceride (1-18:0, 2-18:1, 3-18:0) [endoplasmic reticulum membrane] SLIME rxn (t_0838)
   triglyceride (1-18:0, 2-18:1, 3-18:0) [endoplasmic reticulum membrane] → 0.88947 triglyceride backbone [cytoplasm] + 0.56896 C18:0 chain [cytoplasm] + 0.28246 C18:1 chain [cytoplasm]

1101. TAG (1-18:0, 2-18:1, 3-18:1) transport, ER membrane-lipid particle (r_3712)
   triglyceride (1-18:0, 2-18:1, 3-18:1) [endoplasmic reticulum membrane] → triglyceride (1-18:0, 2-18:1, 3-18:1) [lipid particle]

1102. r_3712_reverse
   triglyceride (1-18:0, 2-18:1, 3-18:1) [lipid particle] → triglyceride (1-18:0, 2-18:1, 3-18:1) [endoplasmic reticulum membrane]

1103. triglyceride (1-18:0, 2-18:1, 3-18:1) [endoplasmic reticulum membrane] SLIME rxn (t_0839)
   triglyceride (1-18:0, 2-18:1, 3-18:1) [endoplasmic reticulum membrane] → 0.88745 triglyceride backbone [cytoplasm] + 0.28448 C18:0 chain [cytoplasm] + 0.56492 C18:1 chain [cytoplasm]

1104. ergosteryl palmitoleate transport, ER membrane-lipid particle (r_3721)
   ergosteryl palmitoleate [endoplasmic reticulum membrane] → ergosteryl palmitoleate [lipid particle]
   Note: Modeling reaction required for intercellular transport, gene unknown

1105. r_3721_reverse
   ergosteryl palmitoleate [lipid particle] → ergosteryl palmitoleate [endoplasmic reticulum membrane]

1106. ergosteryl oleate transport, ER membrane-lipid particle (r_3722)
   ergosteryl oleate [endoplasmic reticulum membrane] → ergosteryl oleate [lipid particle]
   Note: Modeling reaction required for intercellular transport, gene unknown

1107. r_3722_reverse
   ergosteryl oleate [lipid particle] → ergosteryl oleate [endoplasmic reticulum membrane]

1108. episteryl palmitoleate transport, ER membrane-lipid particle (r_3723)
   episteryl palmitoleate [endoplasmic reticulum membrane] → episteryl palmitoleate [lipid particle]
   Note: Modeling reaction required for intercellular transport, gene unknown

1109. r_3723_reverse
   episteryl palmitoleate [lipid particle] → episteryl palmitoleate [endoplasmic reticulum membrane]

1110. episteryl oleate transport, ER membrane-lipid particle (r_3724)
   episteryl oleate [endoplasmic reticulum membrane] → episteryl oleate [lipid particle]
   Note: Modeling reaction required for intercellular transport, gene unknown

1111. r_3724_reverse
   episteryl oleate [lipid particle] → episteryl oleate [endoplasmic reticulum membrane]

1112. fecosteryl palmitoleate transport, ER membrane-lipid particle (r_3725)
   fecosteryl palmitoleate [endoplasmic reticulum membrane] → fecosteryl palmitoleate [lipid particle]
   Note: Modeling reaction required for intercellular transport, gene unknown

1113. r_3725_reverse
   fecosteryl palmitoleate [lipid particle] → fecosteryl palmitoleate [endoplasmic reticulum membrane]

1114. fecosteryl oleate transport, ER membrane-lipid particle (r_3726)
   fecosteryl oleate [endoplasmic reticulum membrane] → fecosteryl oleate [lipid particle]
   Note: Modeling reaction required for intercellular transport, gene unknown

1115. r_3726_reverse
   fecosteryl oleate [lipid particle] → fecosteryl oleate [endoplasmic reticulum membrane]

1116. lanosteryl palmitoleate transport, ER membrane-lipid particle (r_3727)
   lanosteryl palmitoleate [endoplasmic reticulum membrane] → lanosteryl palmitoleate [lipid particle]
   Note: Modeling reaction required for intercellular transport, gene unknown

1117. r_3727_reverse
   lanosteryl palmitoleate [lipid particle] → lanosteryl palmitoleate [endoplasmic reticulum membrane]

1118. lanosteryl oleate transport, ER membrane-lipid particle (r_3728)
   lanosteryl oleate [endoplasmic reticulum membrane] → lanosteryl oleate [lipid particle]
   Note: Modeling reaction required for intercellular transport, gene unknown

1119. r_3728_reverse
   lanosteryl oleate [lipid particle] → lanosteryl oleate [endoplasmic reticulum membrane]

1120. zymosteryl palmitoleate transport, ER membrane-lipid particle (r_3729)
   zymosteryl palmitoleate [endoplasmic reticulum membrane] → zymosteryl palmitoleate [lipid particle]
   Note: Modeling reaction required for intercellular transport, gene unknown

1121. r_3729_reverse
   zymosteryl palmitoleate [lipid particle] → zymosteryl palmitoleate [endoplasmic reticulum membrane]

1122. zymosteryl palmitoleate transport, ER membrane-cell envelope (r_3927)
   zymosteryl palmitoleate [endoplasmic reticulum membrane] → zymosteryl palmitoleate [cell envelope]
   Note: Modeling reaction required for intercellular transport, gene unknown

1123. r_3927_reverse
   zymosteryl palmitoleate [cell envelope] → zymosteryl palmitoleate [endoplasmic reticulum membrane]

1124. zymosteryl oleate transport, ER membrane-lipid particle (r_3730)
   zymosteryl oleate [endoplasmic reticulum membrane] → zymosteryl oleate [lipid particle]
   Note: Modeling reaction required for intercellular transport, gene unknown

1125. r_3730_reverse
   zymosteryl oleate [lipid particle] → zymosteryl oleate [endoplasmic reticulum membrane]

1126. zymosteryl oleate transport, ER membrane-cell envelope (r_3928)
   zymosteryl oleate [endoplasmic reticulum membrane] → zymosteryl oleate [cell envelope]
   Note: Modeling reaction required for intercellular transport, gene unknown

1127. r_3928_reverse
   zymosteryl oleate [cell envelope] → zymosteryl oleate [endoplasmic reticulum membrane]

1128. phosphatidylcholine (1-16:0, 2-18:1) transport, ER membrane-lipid particle (r_3735)
   phosphatidylcholine (1-16:0, 2-18:1) [endoplasmic reticulum membrane] → phosphatidylcholine (1-16:0, 2-18:1) [lipid particle]

1129. r_3735_reverse
   phosphatidylcholine (1-16:0, 2-18:1) [lipid particle] → phosphatidylcholine (1-16:0, 2-18:1) [endoplasmic reticulum membrane]

1130. phosphatidylcholine (1-16:0, 2-18:1) transport, ER membrane-mitochondrial membrane (r_3785)
   phosphatidylcholine (1-16:0, 2-18:1) [endoplasmic reticulum membrane] → phosphatidylcholine (1-16:0, 2-18:1) [mitochondrial membrane]

1131. r_3785_reverse
   phosphatidylcholine (1-16:0, 2-18:1) [mitochondrial membrane] → phosphatidylcholine (1-16:0, 2-18:1) [endoplasmic reticulum membrane]

1132. phosphatidylcholine (1-16:0, 2-18:1) transport, ER membrane-cell envelope (r_3881)
   phosphatidylcholine (1-16:0, 2-18:1) [endoplasmic reticulum membrane] → phosphatidylcholine (1-16:0, 2-18:1) [cell envelope]

1133. r_3881_reverse
   phosphatidylcholine (1-16:0, 2-18:1) [cell envelope] → phosphatidylcholine (1-16:0, 2-18:1) [endoplasmic reticulum membrane]

1134. phosphatidylcholine (1-16:0, 2-18:1) [endoplasmic reticulum membrane] SLIME rxn (t_0822)
   phosphatidylcholine (1-16:0, 2-18:1) [endoplasmic reticulum membrane] → 0.74407 phosphatidylcholine backbone [cytoplasm] + 0.25642 C16:0 chain [cytoplasm] + 0.28246 C18:1 chain [cytoplasm]

1135. r_3996_reverse
   phosphatidylcholine backbone [cytoplasm] → phosphatidylcholine backbone [endoplasmic reticulum membrane]

1136. phosphatidylcholine transport, ER membrane-cytoplasm (r_3996)
   phosphatidylcholine backbone [endoplasmic reticulum membrane] → phosphatidylcholine backbone [cytoplasm]
   Note: Modeling reaction required for intercellular transport, gene unknown

1137. phosphatidylcholine (1-18:0, 2-18:1) transport, ER membrane-lipid particle (r_3737)
   phosphatidylcholine (1-18:0, 2-18:1) [endoplasmic reticulum membrane] → phosphatidylcholine (1-18:0, 2-18:1) [lipid particle]

1138. r_3737_reverse
   phosphatidylcholine (1-18:0, 2-18:1) [lipid particle] → phosphatidylcholine (1-18:0, 2-18:1) [endoplasmic reticulum membrane]

1139. phosphatidylcholine (1-18:0, 2-18:1) transport, ER membrane-mitochondrial membrane (r_3787)
   phosphatidylcholine (1-18:0, 2-18:1) [endoplasmic reticulum membrane] → phosphatidylcholine (1-18:0, 2-18:1) [mitochondrial membrane]

1140. r_3787_reverse
   phosphatidylcholine (1-18:0, 2-18:1) [mitochondrial membrane] → phosphatidylcholine (1-18:0, 2-18:1) [endoplasmic reticulum membrane]

1141. phosphatidylcholine (1-18:0, 2-18:1) transport, ER membrane-cell envelope (r_3883)
   phosphatidylcholine (1-18:0, 2-18:1) [endoplasmic reticulum membrane] → phosphatidylcholine (1-18:0, 2-18:1) [cell envelope]

1142. r_3883_reverse
   phosphatidylcholine (1-18:0, 2-18:1) [cell envelope] → phosphatidylcholine (1-18:0, 2-18:1) [endoplasmic reticulum membrane]

1143. phosphatidylcholine (1-18:0, 2-18:1) [endoplasmic reticulum membrane] SLIME rxn (t_0825)
   phosphatidylcholine (1-18:0, 2-18:1) [endoplasmic reticulum membrane] → 0.77213 phosphatidylcholine backbone [cytoplasm] + 0.28448 C18:0 chain [cytoplasm] + 0.28246 C18:1 chain [cytoplasm]

1144. phosphatidylethanolamine (1-16:0, 2-18:1) transport, ER membrane-lipid particle (r_3743)
   phosphatidylethanolamine (1-16:0, 2-18:1) [endoplasmic reticulum membrane] → phosphatidylethanolamine (1-16:0, 2-18:1) [lipid particle]

1145. r_3743_reverse
   phosphatidylethanolamine (1-16:0, 2-18:1) [lipid particle] → phosphatidylethanolamine (1-16:0, 2-18:1) [endoplasmic reticulum membrane]

1146. phosphatidylethanolamine (1-16:0, 2-18:1) transport, ER membrane-cell envelope (r_3889)
   phosphatidylethanolamine (1-16:0, 2-18:1) [endoplasmic reticulum membrane] → phosphatidylethanolamine (1-16:0, 2-18:1) [cell envelope]

1147. r_3889_reverse
   phosphatidylethanolamine (1-16:0, 2-18:1) [cell envelope] → phosphatidylethanolamine (1-16:0, 2-18:1) [endoplasmic reticulum membrane]

1148. phosphatidylethanolamine (1-16:0, 2-18:1) transport, ER membrane-mitochondrial membrane (t_0754)
   phosphatidylethanolamine (1-16:0, 2-18:1) [endoplasmic reticulum membrane] → phosphatidylethanolamine (1-16:0, 2-18:1) [mitochondrial membrane]

1149. t_0754_reverse
   phosphatidylethanolamine (1-16:0, 2-18:1) [mitochondrial membrane] → phosphatidylethanolamine (1-16:0, 2-18:1) [endoplasmic reticulum membrane]

1150. phosphatidylethanolamine (1-16:0, 2-18:1) transport, ER membrane-vacuolar membrane (t_0760)
   phosphatidylethanolamine (1-16:0, 2-18:1) [endoplasmic reticulum membrane] → phosphatidylethanolamine (1-16:0, 2-18:1) [vacuolar membrane]

1151. t_0760_reverse
   phosphatidylethanolamine (1-16:0, 2-18:1) [vacuolar membrane] → phosphatidylethanolamine (1-16:0, 2-18:1) [endoplasmic reticulum membrane]

1152. phosphatidylethanolamine (1-16:0, 2-18:1) [endoplasmic reticulum membrane] SLIME rxn (t_0810)
   phosphatidylethanolamine (1-16:0, 2-18:1) [endoplasmic reticulum membrane] → 0.71799 phosphatidylethanolamine backbone [cytoplasm] + 0.25642 C16:0 chain [cytoplasm] + 0.28246 C18:1 chain [cytoplasm]

1153. r_4005_reverse
   phosphatidylethanolamine backbone [cytoplasm] → phosphatidylethanolamine backbone [endoplasmic reticulum membrane]

1154. phosphatidylethanolamine transport, ER membrane-cytoplasm (r_4005)
   phosphatidylethanolamine backbone [endoplasmic reticulum membrane] → phosphatidylethanolamine backbone [cytoplasm]
   Note: Modeling reaction required for intercellular transport, gene unknown

1155. phosphatidylethanolamine (1-18:0, 2-18:1) transport, ER membrane-lipid particle (r_3745)
   phosphatidylethanolamine (1-18:0, 2-18:1) [endoplasmic reticulum membrane] → phosphatidylethanolamine (1-18:0, 2-18:1) [lipid particle]

1156. r_3745_reverse
   phosphatidylethanolamine (1-18:0, 2-18:1) [lipid particle] → phosphatidylethanolamine (1-18:0, 2-18:1) [endoplasmic reticulum membrane]

1157. phosphatidylethanolamine (1-18:0, 2-18:1) transport, ER membrane-cell envelope (r_3891)
   phosphatidylethanolamine (1-18:0, 2-18:1) [endoplasmic reticulum membrane] → phosphatidylethanolamine (1-18:0, 2-18:1) [cell envelope]

1158. r_3891_reverse
   phosphatidylethanolamine (1-18:0, 2-18:1) [cell envelope] → phosphatidylethanolamine (1-18:0, 2-18:1) [endoplasmic reticulum membrane]

1159. phosphatidylethanolamine (1-18:0, 2-18:1) transport, ER membrane-mitochondrial membrane (t_0757)
   phosphatidylethanolamine (1-18:0, 2-18:1) [endoplasmic reticulum membrane] → phosphatidylethanolamine (1-18:0, 2-18:1) [mitochondrial membrane]

1160. t_0757_reverse
   phosphatidylethanolamine (1-18:0, 2-18:1) [mitochondrial membrane] → phosphatidylethanolamine (1-18:0, 2-18:1) [endoplasmic reticulum membrane]

1161. phosphatidylethanolamine (1-18:0, 2-18:1) transport, ER membrane-vacuolar membrane (t_0763)
   phosphatidylethanolamine (1-18:0, 2-18:1) [endoplasmic reticulum membrane] → phosphatidylethanolamine (1-18:0, 2-18:1) [vacuolar membrane]

1162. t_0763_reverse
   phosphatidylethanolamine (1-18:0, 2-18:1) [vacuolar membrane] → phosphatidylethanolamine (1-18:0, 2-18:1) [endoplasmic reticulum membrane]

1163. phosphatidylethanolamine (1-18:0, 2-18:1) [endoplasmic reticulum membrane] SLIME rxn (t_0813)
   phosphatidylethanolamine (1-18:0, 2-18:1) [endoplasmic reticulum membrane] → 0.74605 phosphatidylethanolamine backbone [cytoplasm] + 0.28448 C18:0 chain [cytoplasm] + 0.28246 C18:1 chain [cytoplasm]

1164. 1-acylglycerophosphocholine (16:0) transport, ER membrane-lipid particle (r_3747)
   1-acylglycerophosphocholine (16:0) [endoplasmic reticulum membrane] → 1-acylglycerophosphocholine (16:0) [lipid particle]

1165. r_3747_reverse
   1-acylglycerophosphocholine (16:0) [lipid particle] → 1-acylglycerophosphocholine (16:0) [endoplasmic reticulum membrane]

1166. 1-acylglycerophosphocholine (18:0) transport, ER membrane-lipid particle (r_3749)
   1-acylglycerophosphocholine (18:0) [endoplasmic reticulum membrane] → 1-acylglycerophosphocholine (18:0) [lipid particle]

1167. r_3749_reverse
   1-acylglycerophosphocholine (18:0) [lipid particle] → 1-acylglycerophosphocholine (18:0) [endoplasmic reticulum membrane]

1168. 1-acylglycerophosphoethanolamine (16:0) transport, ER membrane-lipid particle (r_3751)
   1-acylglycerophosphoethanolamine (16:0) [endoplasmic reticulum membrane] → 1-acylglycerophosphoethanolamine (16:0) [lipid particle]

1169. r_3751_reverse
   1-acylglycerophosphoethanolamine (16:0) [lipid particle] → 1-acylglycerophosphoethanolamine (16:0) [endoplasmic reticulum membrane]

1170. 1-acylglycerophosphoethanolamine (18:0) transport, ER membrane-lipid particle (r_3753)
   1-acylglycerophosphoethanolamine (18:0) [endoplasmic reticulum membrane] → 1-acylglycerophosphoethanolamine (18:0) [lipid particle]

1171. r_3753_reverse
   1-acylglycerophosphoethanolamine (18:0) [lipid particle] → 1-acylglycerophosphoethanolamine (18:0) [endoplasmic reticulum membrane]

1172. phosphatidate (1-16:0, 2-18:1) transport, ER membrane-mitochondrial membrane (r_3763)
   phosphatidate (1-16:0, 2-18:1) [endoplasmic reticulum membrane] → phosphatidate (1-16:0, 2-18:1) [mitochondrial membrane]

1173. r_3763_reverse
   phosphatidate (1-16:0, 2-18:1) [mitochondrial membrane] → phosphatidate (1-16:0, 2-18:1) [endoplasmic reticulum membrane]

1174. phosphatidate (1-16:0, 2-18:1) transport, ER membrane-Golgi membrane (r_3801)
   phosphatidate (1-16:0, 2-18:1) [endoplasmic reticulum membrane] → phosphatidate (1-16:0, 2-18:1) [Golgi membrane]

1175. r_3801_reverse
   phosphatidate (1-16:0, 2-18:1) [Golgi membrane] → phosphatidate (1-16:0, 2-18:1) [endoplasmic reticulum membrane]

1176. phosphatidate (1-16:0, 2-18:1) transport, ER membrane-vacuolar membrane (r_3833)
   phosphatidate (1-16:0, 2-18:1) [endoplasmic reticulum membrane] → phosphatidate (1-16:0, 2-18:1) [vacuolar membrane]

1177. r_3833_reverse
   phosphatidate (1-16:0, 2-18:1) [vacuolar membrane] → phosphatidate (1-16:0, 2-18:1) [endoplasmic reticulum membrane]

1178. phosphatidate (1-16:0, 2-18:1) transport, ER membrane-cell envelope (t_0694)
   phosphatidate (1-16:0, 2-18:1) [endoplasmic reticulum membrane] → phosphatidate (1-16:0, 2-18:1) [cell envelope]

1179. t_0694_reverse
   phosphatidate (1-16:0, 2-18:1) [cell envelope] → phosphatidate (1-16:0, 2-18:1) [endoplasmic reticulum membrane]

1180. phosphatidate (1-16:0, 2-18:1) transport, ER membrane-lipid particle (t_0718)
   phosphatidate (1-16:0, 2-18:1) [endoplasmic reticulum membrane] → phosphatidate (1-16:0, 2-18:1) [lipid particle]

1181. t_0718_reverse
   phosphatidate (1-16:0, 2-18:1) [lipid particle] → phosphatidate (1-16:0, 2-18:1) [endoplasmic reticulum membrane]

1182. phosphatidyl-L-serine (1-16:0, 2-18:1) transport, ER membrane-mitochondrial membrane (r_3769)
   phosphatidyl-L-serine (1-16:0, 2-18:1) [endoplasmic reticulum membrane] → phosphatidyl-L-serine (1-16:0, 2-18:1) [mitochondrial membrane]

1183. r_3769_reverse
   phosphatidyl-L-serine (1-16:0, 2-18:1) [mitochondrial membrane] → phosphatidyl-L-serine (1-16:0, 2-18:1) [endoplasmic reticulum membrane]

1184. phosphatidyl-L-serine (1-16:0, 2-18:1) transport, ER membrane-vacuolar membrane (r_3849)
   phosphatidyl-L-serine (1-16:0, 2-18:1) [endoplasmic reticulum membrane] → phosphatidyl-L-serine (1-16:0, 2-18:1) [vacuolar membrane]

1185. r_3849_reverse
   phosphatidyl-L-serine (1-16:0, 2-18:1) [vacuolar membrane] → phosphatidyl-L-serine (1-16:0, 2-18:1) [endoplasmic reticulum membrane]

1186. phosphatidyl-L-serine (1-16:0, 2-18:1) transport, ER membrane-cell envelope (r_3897)
   phosphatidyl-L-serine (1-16:0, 2-18:1) [endoplasmic reticulum membrane] → phosphatidyl-L-serine (1-16:0, 2-18:1) [cell envelope]

1187. r_3897_reverse
   phosphatidyl-L-serine (1-16:0, 2-18:1) [cell envelope] → phosphatidyl-L-serine (1-16:0, 2-18:1) [endoplasmic reticulum membrane]

1188. phosphatidyl-L-serine (1-16:0, 2-18:1) [endoplasmic reticulum membrane] SLIME rxn (t_0804)
   phosphatidyl-L-serine (1-16:0, 2-18:1) [endoplasmic reticulum membrane] → 0.762 phosphatidyl-L-serine backbone [endoplasmic reticulum membrane] + 0.25642 C16:0 chain [cytoplasm] + 0.28246 C18:1 chain [cytoplasm]

1189. phosphatidyl-L-serine transport, ER membrane-cytoplasm (r_3987)
   phosphatidyl-L-serine backbone [endoplasmic reticulum membrane] → phosphatidyl-L-serine backbone [cytoplasm]
   Note: Modeling reaction required for intercellular transport, gene unknown

1190. r_3987_reverse
   phosphatidyl-L-serine backbone [cytoplasm] → phosphatidyl-L-serine backbone [endoplasmic reticulum membrane]

1191. phosphatidyl-L-serine (1-18:0, 2-18:1) transport, ER membrane-mitochondrial membrane (r_3771)
   phosphatidyl-L-serine (1-18:0, 2-18:1) [endoplasmic reticulum membrane] → phosphatidyl-L-serine (1-18:0, 2-18:1) [mitochondrial membrane]

1192. r_3771_reverse
   phosphatidyl-L-serine (1-18:0, 2-18:1) [mitochondrial membrane] → phosphatidyl-L-serine (1-18:0, 2-18:1) [endoplasmic reticulum membrane]

1193. phosphatidyl-L-serine (1-18:0, 2-18:1) transport, ER membrane-vacuolar membrane (r_3851)
   phosphatidyl-L-serine (1-18:0, 2-18:1) [endoplasmic reticulum membrane] → phosphatidyl-L-serine (1-18:0, 2-18:1) [vacuolar membrane]

1194. r_3851_reverse
   phosphatidyl-L-serine (1-18:0, 2-18:1) [vacuolar membrane] → phosphatidyl-L-serine (1-18:0, 2-18:1) [endoplasmic reticulum membrane]

1195. phosphatidyl-L-serine (1-18:0, 2-18:1) transport, ER membrane-cell envelope (r_3899)
   phosphatidyl-L-serine (1-18:0, 2-18:1) [endoplasmic reticulum membrane] → phosphatidyl-L-serine (1-18:0, 2-18:1) [cell envelope]

1196. r_3899_reverse
   phosphatidyl-L-serine (1-18:0, 2-18:1) [cell envelope] → phosphatidyl-L-serine (1-18:0, 2-18:1) [endoplasmic reticulum membrane]

1197. phosphatidyl-L-serine (1-18:0, 2-18:1) [endoplasmic reticulum membrane] SLIME rxn (t_0807)
   phosphatidyl-L-serine (1-18:0, 2-18:1) [endoplasmic reticulum membrane] → 0.79006 phosphatidyl-L-serine backbone [endoplasmic reticulum membrane] + 0.28448 C18:0 chain [cytoplasm] + 0.28246 C18:1 chain [cytoplasm]

1198. phosphatidate (1-18:0, 2-18:1) transport, ER membrane-Golgi membrane (r_3803)
   phosphatidate (1-18:0, 2-18:1) [endoplasmic reticulum membrane] → phosphatidate (1-18:0, 2-18:1) [Golgi membrane]

1199. r_3803_reverse
   phosphatidate (1-18:0, 2-18:1) [Golgi membrane] → phosphatidate (1-18:0, 2-18:1) [endoplasmic reticulum membrane]

1200. phosphatidate (1-18:0, 2-18:1) transport, ER membrane-vacuolar membrane (r_3835)
   phosphatidate (1-18:0, 2-18:1) [endoplasmic reticulum membrane] → phosphatidate (1-18:0, 2-18:1) [vacuolar membrane]

1201. r_3835_reverse
   phosphatidate (1-18:0, 2-18:1) [vacuolar membrane] → phosphatidate (1-18:0, 2-18:1) [endoplasmic reticulum membrane]

1202. phosphatidate (1-18:0, 2-18:1) transport, ER membrane-cell envelope (t_0697)
   phosphatidate (1-18:0, 2-18:1) [endoplasmic reticulum membrane] → phosphatidate (1-18:0, 2-18:1) [cell envelope]

1203. t_0697_reverse
   phosphatidate (1-18:0, 2-18:1) [cell envelope] → phosphatidate (1-18:0, 2-18:1) [endoplasmic reticulum membrane]

1204. phosphatidate (1-18:0, 2-18:1) transport, ER membrane-mitochondrial membrane (t_0709)
   phosphatidate (1-18:0, 2-18:1) [endoplasmic reticulum membrane] → phosphatidate (1-18:0, 2-18:1) [mitochondrial membrane]

1205. t_0709_reverse
   phosphatidate (1-18:0, 2-18:1) [mitochondrial membrane] → phosphatidate (1-18:0, 2-18:1) [endoplasmic reticulum membrane]

1206. phosphatidate (1-18:0, 2-18:1) transport, ER membrane-lipid particle (t_0721)
   phosphatidate (1-18:0, 2-18:1) [endoplasmic reticulum membrane] → phosphatidate (1-18:0, 2-18:1) [lipid particle]

1207. t_0721_reverse
   phosphatidate (1-18:0, 2-18:1) [lipid particle] → phosphatidate (1-18:0, 2-18:1) [endoplasmic reticulum membrane]

1208. 1-phosphatidyl-1D-myo-inositol (1-16:0, 2-18:1) transport, ER membrane-Golgi membrane (r_3809)
   1-phosphatidyl-1D-myo-inositol (1-16:0, 2-18:1) [endoplasmic reticulum membrane] → 1-phosphatidyl-1D-myo-inositol (1-16:0, 2-18:1) [Golgi membrane]

1209. r_3809_reverse
   1-phosphatidyl-1D-myo-inositol (1-16:0, 2-18:1) [Golgi membrane] → 1-phosphatidyl-1D-myo-inositol (1-16:0, 2-18:1) [endoplasmic reticulum membrane]

1210. 1-phosphatidyl-1D-myo-inositol (1-16:0, 2-18:1) transport, ER membrane-vacuolar membrane (r_3841)
   1-phosphatidyl-1D-myo-inositol (1-16:0, 2-18:1) [endoplasmic reticulum membrane] → 1-phosphatidyl-1D-myo-inositol (1-16:0, 2-18:1) [vacuolar membrane]

1211. r_3841_reverse
   1-phosphatidyl-1D-myo-inositol (1-16:0, 2-18:1) [vacuolar membrane] → 1-phosphatidyl-1D-myo-inositol (1-16:0, 2-18:1) [endoplasmic reticulum membrane]

1212. 1-phosphatidyl-1D-myo-inositol (1-16:0, 2-18:1) transport, ER membrane-cell envelope (r_3873)
   1-phosphatidyl-1D-myo-inositol (1-16:0, 2-18:1) [endoplasmic reticulum membrane] → 1-phosphatidyl-1D-myo-inositol (1-16:0, 2-18:1) [cell envelope]

1213. r_3873_reverse
   1-phosphatidyl-1D-myo-inositol (1-16:0, 2-18:1) [cell envelope] → 1-phosphatidyl-1D-myo-inositol (1-16:0, 2-18:1) [endoplasmic reticulum membrane]

1214. 1-phosphatidyl-1D-myo-inositol (1-16:0, 2-18:1) transport, ER membrane-nucleus (r_3933)
   1-phosphatidyl-1D-myo-inositol (1-16:0, 2-18:1) [endoplasmic reticulum membrane] → 1-phosphatidyl-1D-myo-inositol (1-16:0, 2-18:1) [nucleus]

1215. r_3933_reverse
   1-phosphatidyl-1D-myo-inositol (1-16:0, 2-18:1) [nucleus] → 1-phosphatidyl-1D-myo-inositol (1-16:0, 2-18:1) [endoplasmic reticulum membrane]

1216. 1-phosphatidyl-1D-myo-inositol (1-16:0, 2-18:1) transport, ER membrane-cytoplasm (t_0574)
   1-phosphatidyl-1D-myo-inositol (1-16:0, 2-18:1) [endoplasmic reticulum membrane] → 1-phosphatidyl-1D-myo-inositol (1-16:0, 2-18:1) [cytoplasm]

1217. t_0574_reverse
   1-phosphatidyl-1D-myo-inositol (1-16:0, 2-18:1) [cytoplasm] → 1-phosphatidyl-1D-myo-inositol (1-16:0, 2-18:1) [endoplasmic reticulum membrane]

1218. 1-phosphatidyl-1D-myo-inositol (1-16:0, 2-18:1) [endoplasmic reticulum membrane] SLIME rxn (t_0816)
   1-phosphatidyl-1D-myo-inositol (1-16:0, 2-18:1) [endoplasmic reticulum membrane] → 0.83706 1-phosphatidyl-1D-myo-inositol backbone [cytoplasm] + 0.25642 C16:0 chain [cytoplasm] + 0.28246 C18:1 chain [cytoplasm]

1219. 1-phosphatidyl-1D-myo-inositol (1-18:0, 2-18:1) transport, ER membrane-Golgi membrane (r_3811)
   1-phosphatidyl-1D-myo-inositol (1-18:0, 2-18:1) [endoplasmic reticulum membrane] → 1-phosphatidyl-1D-myo-inositol (1-18:0, 2-18:1) [Golgi membrane]

1220. r_3811_reverse
   1-phosphatidyl-1D-myo-inositol (1-18:0, 2-18:1) [Golgi membrane] → 1-phosphatidyl-1D-myo-inositol (1-18:0, 2-18:1) [endoplasmic reticulum membrane]

1221. 1-phosphatidyl-1D-myo-inositol (1-18:0, 2-18:1) transport, ER membrane-vacuolar membrane (r_3843)
   1-phosphatidyl-1D-myo-inositol (1-18:0, 2-18:1) [endoplasmic reticulum membrane] → 1-phosphatidyl-1D-myo-inositol (1-18:0, 2-18:1) [vacuolar membrane]

1222. r_3843_reverse
   1-phosphatidyl-1D-myo-inositol (1-18:0, 2-18:1) [vacuolar membrane] → 1-phosphatidyl-1D-myo-inositol (1-18:0, 2-18:1) [endoplasmic reticulum membrane]

1223. 1-phosphatidyl-1D-myo-inositol (1-18:0, 2-18:1) transport, ER membrane-cell envelope (r_3875)
   1-phosphatidyl-1D-myo-inositol (1-18:0, 2-18:1) [endoplasmic reticulum membrane] → 1-phosphatidyl-1D-myo-inositol (1-18:0, 2-18:1) [cell envelope]

1224. r_3875_reverse
   1-phosphatidyl-1D-myo-inositol (1-18:0, 2-18:1) [cell envelope] → 1-phosphatidyl-1D-myo-inositol (1-18:0, 2-18:1) [endoplasmic reticulum membrane]

1225. 1-phosphatidyl-1D-myo-inositol (1-18:0, 2-18:1) transport, ER membrane-nucleus (r_3935)
   1-phosphatidyl-1D-myo-inositol (1-18:0, 2-18:1) [endoplasmic reticulum membrane] → 1-phosphatidyl-1D-myo-inositol (1-18:0, 2-18:1) [nucleus]

1226. r_3935_reverse
   1-phosphatidyl-1D-myo-inositol (1-18:0, 2-18:1) [nucleus] → 1-phosphatidyl-1D-myo-inositol (1-18:0, 2-18:1) [endoplasmic reticulum membrane]

1227. 1-phosphatidyl-1D-myo-inositol (1-18:0, 2-18:1) transport, ER membrane-cytoplasm (t_0577)
   1-phosphatidyl-1D-myo-inositol (1-18:0, 2-18:1) [endoplasmic reticulum membrane] → 1-phosphatidyl-1D-myo-inositol (1-18:0, 2-18:1) [cytoplasm]

1228. t_0577_reverse
   1-phosphatidyl-1D-myo-inositol (1-18:0, 2-18:1) [cytoplasm] → 1-phosphatidyl-1D-myo-inositol (1-18:0, 2-18:1) [endoplasmic reticulum membrane]

1229. 1-phosphatidyl-1D-myo-inositol (1-18:0, 2-18:1) [endoplasmic reticulum membrane] SLIME rxn (t_0819)
   1-phosphatidyl-1D-myo-inositol (1-18:0, 2-18:1) [endoplasmic reticulum membrane] → 0.86512 1-phosphatidyl-1D-myo-inositol backbone [cytoplasm] + 0.28448 C18:0 chain [cytoplasm] + 0.28246 C18:1 chain [cytoplasm]

1230. 1-phosphatidyl-1D-myo-inositol 3-phosphate (1-16:0, 2-18:1) transport, vacuolar membrane-Golgi membrane (r_3945)
   1-phosphatidyl-1D-myo-inositol 3-phosphate (1-16:0, 2-18:1) [vacuolar membrane] → 1-phosphatidyl-1D-myo-inositol 3-phosphate (1-16:0, 2-18:1) [Golgi membrane]

1231. r_3945_reverse
   1-phosphatidyl-1D-myo-inositol 3-phosphate (1-16:0, 2-18:1) [Golgi membrane] → 1-phosphatidyl-1D-myo-inositol 3-phosphate (1-16:0, 2-18:1) [vacuolar membrane]

1232. 1-phosphatidyl-1D-myo-inositol 3-phosphate (1-16:0, 2-18:1) transport, vacuolar membrane-endoplasmic reticulum membrane (t_0616)
   1-phosphatidyl-1D-myo-inositol 3-phosphate (1-16:0, 2-18:1) [vacuolar membrane] → 1-phosphatidyl-1D-myo-inositol 3-phosphate (1-16:0, 2-18:1) [endoplasmic reticulum membrane]

1233. t_0616_reverse
   1-phosphatidyl-1D-myo-inositol 3-phosphate (1-16:0, 2-18:1) [endoplasmic reticulum membrane] → 1-phosphatidyl-1D-myo-inositol 3-phosphate (1-16:0, 2-18:1) [vacuolar membrane]

1234. 1-phosphatidyl-1D-myo-inositol 3-phosphate (1-18:0, 2-18:1) transport, vacuolar membrane-Golgi membrane (r_3947)
   1-phosphatidyl-1D-myo-inositol 3-phosphate (1-18:0, 2-18:1) [vacuolar membrane] → 1-phosphatidyl-1D-myo-inositol 3-phosphate (1-18:0, 2-18:1) [Golgi membrane]

1235. r_3947_reverse
   1-phosphatidyl-1D-myo-inositol 3-phosphate (1-18:0, 2-18:1) [Golgi membrane] → 1-phosphatidyl-1D-myo-inositol 3-phosphate (1-18:0, 2-18:1) [vacuolar membrane]

1236. 1-phosphatidyl-1D-myo-inositol 3-phosphate (1-18:0, 2-18:1) transport, vacuolar membrane-endoplasmic reticulum membrane (t_0619)
   1-phosphatidyl-1D-myo-inositol 3-phosphate (1-18:0, 2-18:1) [vacuolar membrane] → 1-phosphatidyl-1D-myo-inositol 3-phosphate (1-18:0, 2-18:1) [endoplasmic reticulum membrane]

1237. t_0619_reverse
   1-phosphatidyl-1D-myo-inositol 3-phosphate (1-18:0, 2-18:1) [endoplasmic reticulum membrane] → 1-phosphatidyl-1D-myo-inositol 3-phosphate (1-18:0, 2-18:1) [vacuolar membrane]

1238. heme a transport (r_4040)
   heme a [mitochondrion] → heme a [cytoplasm]
   Note: Modeling reaction required for intercellular transport, gene unknown

1239. r_4040_reverse
   heme a [cytoplasm] → heme a [mitochondrion]

1240. Probable metabolite transport protein YBR241C (r_4168)
   D-fructose [cytoplasm] → D-fructose [vacuole]
   Genes: RHTO_00074 or RHTO_00839
   Note: Included by getModelFromHomology

1241. r_4168_reverse
   D-fructose [vacuole] → D-fructose [cytoplasm]
   Genes: RHTO_00074 or RHTO_00839

1242. Probable metabolite transport protein YBR241C (r_4169)
   D-galactose [cytoplasm] → D-galactose [vacuole]
   Genes: RHTO_00074 or RHTO_00839
   Note: Included by getModelFromHomology

1243. r_4169_reverse
   D-galactose [vacuole] → D-galactose [cytoplasm]
   Genes: RHTO_00074 or RHTO_00839

1244. Probable ATP-dependent permease (r_4174)
   cholesterol [endoplasmic reticulum] → cholesterol [endoplasmic reticulum membrane]
   Genes: RHTO_00266
   Note: Included by getModelFromHomology